Mycoplasma_L_sp__MAG_02__testmultiplegenomes_RAST_fbamodel_SEED_model (TheMEMOLab/SalmonMicrobialGenomeAtlas_SMGA): Ubiquinone and other terpenoid-quinone biosynthesis
Organism: an organism or community that the file does not name
10 reactions.
The model file names no subsystems; reactions are grouped by the subsystem or pathway that their identifiers have in BiGG, VMH, KEGG or MetaCyc, so a group may be only a fragment of its pathway.

reaction | equation | compartment | EC | gene rule | PMID
rxn01258_c0: Chorismate hydroxymutase | Chorismate => Isochorismate | cytosol_0 | 5.4.4.2, 5.4.99.6 | unknown gene | -
rxn03893_c0: all trans octaprenyl diphosphate 4 hydroxybenzoate 3 octaprenyltransferase | 4-Hydroxybenzoate + Farnesylfarnesylgeraniol => H+ + 3-Octaprenyl-4-hydroxybenzoate + PPi | cytosol_0 | 2.5.1.-, 2.5.1.39 | unknown gene | -
rxn03393_c0: 3 octaprenyl 4 hydroxybenzoate carboxy lyase | H+ + 3-Octaprenyl-4-hydroxybenzoate => 2-Octaprenylphenol + CO2 | cytosol_0 | 4.1.1.- | unknown gene | -
rxn03395_c0: S adenosyl L methionine 3 all trans octaprenylbenzene 1 2 diol 2 O methyltransferase | 2-Octaprenyl-6-hydroxyphenol + S-Adenosyl-L-methionine => 2-Octaprenyl-6-methoxyphenol + S-Adenosyl-homocysteine + H+ | cytosol_0 | 2.1.1.222 | unknown gene | -
rxn03396_c0: rxn03396 | NADPH + O2 + 2-Octaprenyl-6-methoxyphenol => H+ + H2O + NADP + 2-Octaprenyl-6-methoxy-1,4-benzoquinone | cytosol_0 | 1.14.13.- | unknown gene | -
rxn03397_c0 | S-Adenosyl-L-methionine + 2-Octaprenyl-6-methoxy-1,4-benzoquinone => H+ + 2-Octaprenyl-3-methyl-6-methoxy-1,4-benzoquinone + S-Adenosyl-homocysteine | cytosol_0 | 2.1.1.201 | unknown gene | -
rxn04139_c0: 2 Octaprenyl 3 methyl 6 methoxy 1 4 benzoquinone NADPH2 oxygen oxidoreductase | 2-Octaprenyl-3-methyl-6-methoxy-1,4-benzoquinone + NADPH + H+ + O2 => 2-Octaprenyl-3-methyl-5-hydroxy-6-methoxy-1,4-benzoquinone + H2O + NADP | cytosol_0 | 1.14.13.- | unknown gene | -
rxn11946_c0: 3-demethylubiquinone-9 3-o-methyltransferase | S-Adenosyl-L-methionine + 2-Octaprenyl-3-methyl-5-hydroxy-6-methoxy-1,4-benzoquinone => Ubiquinone-8 + H+ + S-Adenosyl-homocysteine | cytosol_0 | 2.1.1.64 | unknown gene | -
rxn02832_c0: 1R 6R 6 hydroxy 2 succinylcyclohexa 2 4 diene 1 carboxylate hydrolyase 2 succinylbenzoate forming | SHCHC => H2O + Succinylbenzoate | cytosol_0 | 4.2.1.113 | unknown gene | -
rxn02831_c0: O-Succinylbenzoate:CoA ligase (AMP-forming) | CoA + Succinylbenzoate + ATP => H+ + AMP + Succinylbenzoyl-CoA + PPi | cytosol_0 | 6.2.1.26 | unknown gene | -